Lactobacillus rhamnosus strain R709 (Tjmoutinho/Lactobacillus): Thiamine metabolism
Organism: Lacticaseibacillus rhamnosus
7 reactions and 8 genes.
The model file names no subsystems; reactions are grouped by the subsystem or pathway that their identifiers have in BiGG, VMH, KEGG or MetaCyc, so a group may be only a fragment of its pathway.

1. ATP:thiamine diphosphotransferase (rxn00440_c), EC 2.7.6.2
   ATP + Thiamin ⇌ AMP + TPP + H+  (cytosol)
   Genes: 47715_._276_._peg_._588

2. ATP:thiamin-phosphate phosphotransferase (rxn00438_c), EC 2.7.4.16
   ATP + H+ + Thiamine phosphate ⇌ ADP + TPP  (cytosol)
   Genes: 47715_._276_._peg_._992

3. Thiamin hydrolase (rxn01537_c), EC 3.5.99.2
   H2O + Thiamin → H+ + Toxopyrimidine + 4-Methyl-5--2-hydroxyethyl-thiazole  (cytosol)
   Genes: 47715_._276_._peg_._1794 or 47715_._276_._peg_._2643

4. ATP:4-amino-5-hydroxymethyl-2-methylpyrimidine 5-phosphotransferase (rxn02484_c), EC 2.7.1.49
   ATP + Toxopyrimidine ⇌ ADP + H+ + 4-Amino-5-phosphomethyl-2-methylpyrimidine  (cytosol)
   Genes: 47715_._276_._peg_._1790 or 47715_._276_._peg_._846

5. ATP:4-amino-2-methyl-5-phosphomethylpyrimidine phosphotransferase (rxn03108_c), EC 2.7.4.7
   ATP + H+ + 4-Amino-5-phosphomethyl-2-methylpyrimidine ⇌ ADP + 4-Amino-2-methyl-5-diphosphomethylpyrimidine  (cytosol)
   Genes: 47715_._276_._peg_._1790 or 47715_._276_._peg_._846

6. 2-methyl-4-amino-5-hydroxymethylpyrimidine-diphosphate:4-methyl-5-(2-phosphoethyl)-thiazole 2-methyl-4-aminopyridine-5-methenyltransferase (rxn02305_c), EC 2.5.1.3
   4-Methyl-5--2-phosphoethyl-thiazole + 4-Amino-2-methyl-5-diphosphomethylpyrimidine ⇌ PPi + Thiamine phosphate  (cytosol)
   Genes: 47715_._276_._peg_._1791

7. ATP:4-methyl-5-(2-hydroxyethyl)-thiazole 2-phosphotransferase (rxn03075_c), EC 2.7.1.50
   ATP + 4-Methyl-5--2-hydroxyethyl-thiazole ⇌ ADP + H+ + 4-Methyl-5--2-phosphoethyl-thiazole  (cytosol)
   Genes: 47715_._276_._peg_._1792

Genes: 47715_._276_._peg_._1791, 47715_._276_._peg_._1790, 47715_._276_._peg_._846, 47715_._276_._peg_._588, 47715_._276_._peg_._1794, 47715_._276_._peg_._2643, 47715_._276_._peg_._1792, 47715_._276_._peg_._992